One subsystem of AGORA2 Salmonella enterica subsp enterica serovar Agona str 66 F 99, a genome-scale metabolic model of Salmonella enterica subsp enterica serovar Agona str 66 F 99, version 2.01: 10 reactions and 21 genes.

1. 2-dehydro-3-deoxy-6-phosphogalactonate aldolase, EC 4.1.2.21
   2-Dehydro-3-deoxy-D-galactonate 6-phosphate ⇌ Glyceraldehyde 3-phosphate + Pyruvate  (cytosol)
   Genes: SA66_RS15125
   MetaNetX MNXR55208

2. galactose-6-phosphate isomerase, EC 5.3.1.26
   6-Phospho-D-galactose ⇌ D-Tagatose 6-phosphate  (cytosol)
   Genes: WP_000151705.1 or SA66_RS02640
   MetaNetX MNXR55526

3. Galactitol-1-phosphate dehydrogenase, EC 1.1.1.251
   Galactitol 1-phosphate + NAD+ ⇌ H+ + NADH + D-Tagatose 6-phosphate  (cytosol)
   Genes: (SA66_RS10725 or SA66_RS10715 or WP_000844173.1 or SA66_RS03905 or WP_000869376.1 or WP_000866539.1) or (SA66_RS10725 or SA66_RS03905 or SA66_RS10715 or WP_000844173.1 or WP_000869376.1 or WP_000866539.1)
   MetaNetX MNXR2713

4. Galactokinase, EC 2.7.1.6
   ATP + D-Galactose → ADP + D-galactopyranose 1-phosphate + H+  (cytosol)
   Genes: WP_001049357.1 or SA66_RS19255
   MetaNetX MNXR32659

5. Galactose-1-Phosphate Uridylyltransferase, EC 2.7.7.10, 2.7.7.64
   D-galactopyranose 1-phosphate + H+ + UTP ⇌ Diphosphate + UDP-D-galactose(2-)  (cytosol)
   Genes: SA66_RS19250 or WP_000187473.1
   Rhea 14212; KEGG R00502; MetaNetX MNXR100014

6. UDPglucose 4-Epimerase, EC 5.1.3.2
   UDPglucose ⇌ UDP-D-galactose(2-)  (cytosol)
   Genes: SA66_RS12905 or SA66_RS19245 or WP_001265467.1
   KEGG R00291; MetaNetX MNXR105057

7. UDPglucose-Hexose-1-Phosphate Uridylyltransferase, EC 2.7.7.12
   D-galactopyranose 1-phosphate + UDPglucose ⇌ D-Glucose 1-phosphate + UDP-D-galactose(2-)  (cytosol)
   KEGG R00955; MetaNetX MNXR105090

8. UTP-Glucose-1-Phosphate Uridylyltransferase, EC 2.7.7.9
   D-Glucose 1-phosphate + H+ + UTP ⇌ Diphosphate + UDPglucose  (cytosol)
   Genes: SA66_RS12950 or WP_000981469.1 or SA66_RS07890 or WP_000729450.1
   MetaNetX MNXR69105

9. galactitol-1-phosphate:NAD+ oxidoreductase
   Galactitol 1-phosphate + NAD+ ⇌ L-Tagatose 6-phosphate + NADH  (cytosol)
   Genes: WP_000866539.1 or WP_000869376.1 or WP_000844173.1 or SA66_RS10715 or SA66_RS03905 or SA66_RS10725

10. 1,4-Lactone hydroxyacylhydrolase
   1,4-Lactone + H2O ⇌ 4-Hydroxyacid + H+  (cytosol)
   Genes: WP_000560527.1

Subsystem: Galactose metabolism